Path2Models BMID000000141193: Inositol phosphate metabolism
Organism: Capnocytophaga ochracea (strain ATCC 27872 / DSM 7271 / JCM 12966 / VPI 2845)
1 reaction and 2 genes.
The model assigns no subsystems; reactions are grouped by the KEGG pathway of their KEGG reaction, so a group may be only a fragment of its pathway. Arrows are two-way because the pipeline did not curate directions.

1. D-glyceraldehyde-3-phosphate aldose-ketose-isomerase (MNXR5115_i), EC 5.3.1.1
   glycerone phosphate ⇌ D-glyceraldehyde 3-phosphate  (intracellular)
   Genes: tpiA or MetaCyc_GH5D_103_MONOMER